One subsystem of 17485 (SBRG/Pseudomonas_putida_GEMs), a genome-scale metabolic model of an organism or community that the file does not name: 12 reactions and 11 genes.
The model file names no subsystems; reactions are grouped by the subsystem or pathway that their identifiers have in BiGG, VMH, KEGG or MetaCyc, so a group may be only a fragment of its pathway.

reaction | equation | compartment | EC | gene rule | PMID
arsenite transporter via proton antiport periplasm | Arsenite [cytosol] + H+ [compartment p] → Arsenite [compartment p] + H+ [cytosol] | several | - | PP_1929 or PP_2717 | -
cadmium Cd2 transport out via proton antiport cytosolexternal | Cadmium [cytosol] + H+ [compartment p] → Cadmium [extracellular space] + H+ [cytosol] | several | - | PP_0043 and PP_0044 and PP_0045 | -
cadmium Cd2 transport out via proton antiport periplasmexternal | Cadmium [compartment p] + H+ [compartment p] → Cadmium [extracellular space] + H+ [cytosol] | several | - | PP_0043 and PP_0044 and PP_0045 | -
Chromate reductase | Chromate + 2 H+ + 2 NADH + 2 O2 → Chromite + 2 Hydrogen peroxide + 2 NAD+ + Superoxide anion | cytosol | - | PP_4138 | -
Chromate reductase | Chromate + 2 H+ + 2 NADPH + 2 O2 → Chromite + 2 Hydrogen peroxide + 2 NADP+ + Superoxide anion | cytosol | - | PP_4138 | -
Copper Cu2 transport out via proton antiport periplasm | Copper [cytosol] + H+ [compartment p] + Potassium [compartment p] → Copper [compartment p] + H+ [cytosol] + Potassium [cytosol] | several | - | PP_0026 | -
Lead Pb2 ABC transporter efflux periplasm | ATP [cytosol] + H2O [cytosol] + Pb2 [cytosol] → ADP [cytosol] + H+ [cytosol] + Pb2 [compartment p] + Phosphate [cytosol] | several | - | PP_5139 | -
Lead Pb2 transport out via proton antiport periplasmexternal | H+ [compartment p] + Pb2 [compartment p] → H+ [cytosol] + Pb2 [extracellular space] | several | - | PP_0043 and PP_0044 and PP_0045 | -
Lead Pb2 transport out via proton antiport cytosolexternal | H+ [compartment p] + Pb2 [cytosol] → H+ [cytosol] + Pb2 [extracellular space] | several | - | PP_0043 and PP_0044 and PP_0045 | -
antimonite transporter via proton antiport periplasm | H+ [compartment p] + Antimonite [cytosol] → H+ [cytosol] + Antimonite [compartment p] | several | - | PP_2717 or PP_1929 | -
zinc Zn2 transport out via proton antiport cytosolexternal | H+ [compartment p] + Zinc [cytosol] → H+ [cytosol] + Zinc [extracellular space] | several | - | (PP_0043 and PP_0044 and PP_0045) or (PP_2410 and PP_2409 and PP_2408) | -
zinc Zn2 transport out via proton antiport periplasmexternal | H+ [compartment p] + Zinc [compartment p] → H+ [cytosol] + Zinc [extracellular space] | several | - | (PP_0043 and PP_0044 and PP_0045) or (PP_2410 and PP_2409 and PP_2408) | -

Genes: PP_1929, PP_2717, PP_0043, PP_0044, PP_0045, PP_4138, PP_0026, PP_5139, PP_2410, PP_2409, PP_2408

Subsystem: Heavy Metal Tolerance